Porphyrin and chlorophyll metabolism in Corynebacterium diphtheriae
Subsystem of 1717.498 (emmamglass/PATHGENN), a genome-scale metabolic model of Corynebacterium diphtheriae. It holds 43 reactions and 41 genes.
The model file names no subsystems; reactions are grouped by the subsystem or pathway that their identifiers have in BiGG, VMH, KEGG or MetaCyc, so a group may be only a fragment of its pathway.
The model names genes by KEGG entries, such as cds:CDC7B_1847. These are probably homologs, not this organism's own genes.

- Cobinamide + ATP <=> Triphosphate + Adenosyl cobinamide in the cytosol. ATP:cobinamide Cobeta-adenosyltransferase (EC 2.5.1.17), encoded by cds:CDC7B_1847 or cdh:CDB402_1398.
- Cob(I)yrinate diamide + ATP <=> Adenosyl cobyrinate diamide + Triphosphate in the cytosol. ATP:cob(I)yrinic acid-a,c-diamide Cobeta-adenosyltransferase (EC 2.5.1.17), encoded by cds:CDC7B_1847 or cdh:CDB402_1398.
- Cbl + ATP <=> Calomide + Triphosphate in the cytosol. Atp:Cob(I)Alamin Co-Beta-Adenosyltransferase (EC 2.5.1.17), encoded by cds:CDC7B_1847 or cdh:CDB402_1398.
- alpha-Ribazole + Adenosylcobinamide-GDP <=> H+ + GMP + Calomide in the cytosol. Cobs (EC 2.7.8.26), encoded by cds:CDC7B_1632.
- 4 H2O + 4 ATP + 4 L-Glutamine + Adenosyl cobyrinate diamide <=> Adenosylcobyric acid + 4 ADP + 4 Phosphate + 4 L-Glutamate + 4 H+ in the cytosol. adenosylcobyric acid synthase (glutamine-hydrolysing) (EC 6.3.5.10), encoded by cdz:CD31A_1512 or gur:Gura_0041.
- 2 H2O + 2 ATP + 2 L-Glutamine + Cobyrinate <=> 2 ADP + 2 Phosphate + 2 L-Glutamate + 2 H+ + Cob(II)yrinate diamide in the cytosol. Cobyrinate:L-Glutamine Amido-Ligase (Adp-Forming) (EC 6.3.5.11), encoded by cdh:CDB402_1397.
- 2 H2O + 2 ATP + 2 L-Glutamine + Hydrogenobyrinate <=> 2 ADP + 2 Phosphate + 2 L-Glutamate + 2 H+ + Hydrogenobyrinate diamide in the cytosol. rxn06887 (EC 6.3.5.9), encoded by cdh:CDB402_1397.
- Hydrogenobyrinate diamide + H2O + ATP + Co2+ <=> Cob(II)yrinate diamide + ADP + Phosphate + 5 H+ in the cytosol. Hydrogenobyrinic-Acid-A,C-Diamide:Cobalt Cobalt-Ligase (Adp-Forming) (EC 6.6.1.2), encoded by cds:CDC7B_1224.
- (R)-1-Aminopropan-2-yl phosphate + ATP + Adenosylcobyric acid <=> ADP + Phosphate + H+ + Adenosyl cobinamide phosphate in the cytosol. Adenosylcobinamide-Phosphate Synthase (EC 6.3.1.10), encoded by cdp:CD241_1618.
- GTP + Adenosyl cobinamide <=> Adenosyl cobinamide phosphate + GDP + H+ in the cytosol. rxn04413 (EC 2.7.1.156), encoded by cdh:CDB402_1536.
- GTP + Adenosyl cobinamide phosphate <=> Adenosylcobinamide-GDP + PPi in the cytosol. Adenosyl cobinamide phosphate guanyltransferase (EC 2.7.7.62), encoded by cdh:CDB402_1536.
- Adenosyl cobinamide + ATP <=> Adenosyl cobinamide phosphate + ADP + H+ in the cytosol. Adenosyl cobinamide kinase (EC 2.7.1.156), encoded by cdh:CDB402_1536.
- 1-Aminopropan-2-ol + ATP + Adenosylcobyric acid <=> ADP + Phosphate + H+ + Adenosyl cobinamide in the cytosol. adenosylcobyric acid:(R)-1-aminopropan-2-ol ligase (ADP-forming) (EC 6.3.1.10), encoded by cdp:CD241_1618.
- Nicotinate ribonucleotide + Dimethylbenzimidazole <=> Niacin + alpha-Ribazole 5'-phosphate + H+ in the cytosol. CobT (EC 2.4.2.21), encoded by cdh:CDB402_1537 or bpl:BURPS1106A_1037.
- H2O + alpha-Ribazole 5'-phosphate => alpha-Ribazole + Phosphate in the cytosol. alpha-ribazole 5-phosphate phosphatase (EC 3.1.3.73), encoded by cds:CDC7B_1662.
- Cobalt-precorrin 5B + S-Adenosyl-L-methionine <=> Cobalt-precorrin 6 + S-Adenosyl-homocysteine + H+ in the cytosol. S-Adenosyl-L-Methionine:Cobalt-Precorrin-5B (C1)-Methyltransferase (EC 2.1.1.195), encoded by pth:PTH_0951 or fpr:FP2_02770 or fpa:FPR_29210 or fpra:CG447_11805.
- UroporphyrinogenIII + 2 S-Adenosyl-L-methionine <=> Precorrin 2 + 2 S-Adenosyl-homocysteine + H+ in the cytosol. Uroporphyrinogen Methyltransferase (EC 2.1.1.107), encoded by cdh:CDB402_1394 or cdr:CDHC03_0332.
- Precorrin 5 + H2O + S-Adenosyl-L-methionine <=> Precorrin 6A + S-Adenosyl-homocysteine + Acetate + 2 H+ in the cytosol. Precorrin 5 <=> Precorrin 6X (EC 2.1.1.152), encoded by mbry:B1812_16085 or cds:CDC7B_0743.
- Precorrin 3B + S-Adenosyl-L-methionine <=> Precorrin 4 + S-Adenosyl-homocysteine + 2 H+ in the cytosol. S-Adenosyl-L-methionine:precorrin-3B C17-methyltransferase (EC 2.1.1.131), encoded by cdz:CD31A_1244.
- Cobalt-precorrin 3 + S-Adenosyl-L-methionine <=> Cobalt-precorrin 4 + S-Adenosyl-homocysteine + H+ in the cytosol. precorrin-3B C17-methyltransferase (EC 2.1.1.131), encoded by cdz:CD31A_1244.
- S-Adenosyl-L-methionine + Precorrin 2 <=> Precorrin 3A + S-Adenosyl-homocysteine + H+ in the cytosol. S-Adenosyl-L-methionine:precorrin-4 C20-methyltransferase (EC 2.1.1.130), encoded by cdz:CD31A_1244.
- Cobalt-precorrin 2 + S-Adenosyl-L-methionine <=> Cobalt-factor III + S-Adenosyl-homocysteine + H+ in the cytosol. S-adenosyl-L-methionine:cobalt-factor-II C20-methyltransferase (EC 2.1.1.151), encoded by cdz:CD31A_1244.
- Precorrin 6B + 2 S-Adenosyl-L-methionine <=> Precorrin 8 + CO2 + 2 S-Adenosyl-homocysteine + 2 H+ in the cytosol. S-Adenosyl-L-Methionine:1-Precorrin-6Y C5,15-Methyltransferase (C-12-Decarboxylating) (EC 2.1.1.132), encoded by cds:CDC7B_1230.
- S-Adenosyl-L-methionine + Precorrin 4 <=> Precorrin 5 + S-Adenosyl-homocysteine + H+ in the cytosol. S-adenosyl-L-methionine:precorrin-4 C11 methyltransferase (EC 2.1.1.133), encoded by cdz:CD31A_1246.
- S-Adenosyl-L-methionine + Cobalt-precorrin 4 <=> Cobalt-precorrin 5 + S-Adenosyl-homocysteine in the cytosol. Precorrin-4 C11-Methyltransferase (EC 2.1.1.133), encoded by cdz:CD31A_1246.
- Precorrin 8 + 3 H+ <=> Hydrogenobyrinate in the cytosol. Precorrin 8X 11,12-methylmutase (EC 5.4.1.2, 5.4.99.61), encoded by cds:CDC7B_1226.
- NADH + O2 + 2 H+ + Precorrin 3A <=> H2O + NAD + Precorrin 3B in the cytosol. precorrin-3A,NADH:oxygen oxidoreductase (20-hydroxylating) (EC 1.14.13.83), encoded by cdip:ERS451417_01231.
- NADP + Precorrin 6B <=> Precorrin 6A + NADPH + H+ in the cytosol. precorrin-6Y:NADP+ oxidoreductase (EC 1.3.1.54), encoded by cdz:CD31A_1245.
- NADPH + 2 H+ + Cobalt-precorrin 6 <=> Cobalt-precorrin 6B + NADP in the cytosol. precorrin-6A reductase (EC 1.3.1.54), encoded by cdz:CD31A_1245.
- Cobalt-precorrin 8 <=> Cobyrinate + H+ in the cytosol. precorrin-8X methylmutase (EC 5.4.1.2, 5.4.99.60), encoded by cds:CDC7B_1226.
- Co2+ + Sirohydrochlorin <=> 2 H+ + Cobalt-precorrin 2 in the cytosol. Anaerobic Cobalt Chelatase (EC 4.99.1.3), encoded by kal:KALB_1452.
- UroporphyrinogenI + 4 H+ => CoproporphyrinogenI + 4 CO2 in the cytosol. RXN-10642 (EC 4.1.1.37), encoded by cdip:ERS451417_00330.
- O2 + 4 H+ + 4 Fe2+ <=> 4 fe3 + 2 H2O in the cytosol. Ferroxidase, Iron Ii:Oxygen Oxidoreductase (EC 1.16.3.1), encoded by plh:VT85_11230.
- L-Glutamate1-semialdehyde <=> 5-Aminolevulinate in the cytosol. (S)-4-Amino-5-oxopentanoate 4,5-aminomutase (EC 5.4.3.8), encoded by cdp:CD241_0348.
- 2 5-Aminolevulinate => 2 H2O + H+ + Porphobilinogen in the cytosol. 5-Aminolevulinate hydro-lyase(adding 5-aminolevulinate and (EC 4.2.1.24), encoded by cde:CDHC02_0353.
- H2O + 4 Porphobilinogen => 4 NH3 + Hydroxymethylbilane in the cytosol. (4-[2-carboxyethyl]-3-[carboxymethyl]pyrrol-2-yl)methyltransferase (hydrolysing) (EC 2.5.1.61, 4.3.1.8), encoded by cdi:DIP0401.
- Hydroxymethylbilane <=> H2O + UroporphyrinogenIII in the cytosol. Hydroxymethylbilane hydro-lyase(cyclizing) (EC 4.2.1.75), encoded by cdr:CDHC03_0332.
- 4 H+ + UroporphyrinogenIII => 4 CO2 + CoproporphyrinogenIII in the cytosol. Uroporphyrinogen Iii Decarboxylase (EC 4.1.1.37), encoded by cdip:ERS451417_00330.
- CoproporphyrinogenIII + 2 S-Adenosyl-L-methionine <=> 2 L-Methionine + 2 5'-Deoxyadenosine + 2 CO2 + ProtoporphyrinogenIX in the cytosol. Coproporphyrinogen-Iii:S-Adenosyl-L-Methionine Oxidoreductase(Decarboxylating) (EC 1.3.98.3, 1.3.99.22), encoded by tjr:TherJR_2454.
- 3 O2 + 2 ProtoporphyrinogenIX <=> 2 Protoporphyrin + 6 H2O in the cytosol. Protoporphyrinogen Oxidase (Ppox) (EC 1.3.3.4), encoded by cdp:CD241_0347 or lxx:Lxx01060.
- Mg + H2O + ATP + Protoporphyrin <=> Mg-protoporphyrin IX + ADP + Phosphate + 3 H+ in the cytosol. Magnesium-protoporphyrin IX chelatase (EC 6.6.1.1), encoded by cdd:CDCE8392_1410 or stq:Spith_1491 or rha:RHA1_ro06614.
- Fe2+ + Protoporphyrin <=> Heme + 2 H+ in the cytosol. FCLT (EC 4.99.1.1), encoded by cds:CDC7B_1276 or soo:FBF35_02515.
- H2O + Heme + Farnesyldiphosphate <=> hemeO + PPi + H+ in the cytosol. Heme O Biosynthesis (EC 2.5.1.-), encoded by cdp:CD241_1231.

Genes: cdi:DIP0401, cdp:CD241_0347, lxx:Lxx01060, cde:CDHC02_0353, cds:CDC7B_1847, cdh:CDB402_1398, cdh:CDB402_1537, bpl:BURPS1106A_1037, cdh:CDB402_1394, cdr:CDHC03_0332, cdd:CDCE8392_1410, stq:Spith_1491, rha:RHA1_ro06614, tjr:TherJR_2454, pth:PTH_0951, fpr:FP2_02770, fpa:FPR_29210, fpra:CG447_11805, mbry:B1812_16085, cds:CDC7B_0743, cdz:CD31A_1512, gur:Gura_0041, cds:CDC7B_1226, cdh:CDB402_1536, cdz:CD31A_1244, kal:KALB_1452, cdip:ERS451417_01231, cds:CDC7B_1632, cds:CDC7B_1276, soo:FBF35_02515, cds:CDC7B_1662, cds:CDC7B_1224, cds:CDC7B_1230, cdh:CDB402_1397, cdp:CD241_1231, cdz:CD31A_1246, cdip:ERS451417_00330, cdp:CD241_1618, cdz:CD31A_1245, plh:VT85_11230, cdp:CD241_0348